AGORA2 Eubacterium rectale ERR1204052, a genome-scale metabolic model of Eubacterium rectale ERR1204052: subsystems with one or two reactions

- Holocarboxylase (biotin covalent bound to Lys residue of apoC) + ATP + Bicarbonate => ADP + Carboxybiotin-carboxyl-carrier protein + H+ + phosphate in the cytosol. biotin-carboxyl-carrier-protein:carbon-dioxide ligase (ADP-forming), encoded by unknown gene and ERR1204052.contigs.RAST.CDS.2608 and unknown genes.
- S-Adenosyl-L-methionine + Dethiobiotin + Sulfur => Biotin + 5-Deoxyadenosine + H+ + L-methionine in the cytosol. Biotin synthase (EC 2.8.1.6), encoded by ERR1204052.contigs.RAST.CDS.884.
Subsystem: Biotin metabolism

- dTTP + D-Glucose 1-phosphate + H+ => dTDP-glucose(2-) + Diphosphate in the cytosol. Glucose-1-Phosphate Thymidylyltransferase (EC 2.7.7.24), encoded by ERR1204052.contigs.RAST.CDS.1147.
- dTDP-glucose(2-) => dTDP-4-dehydro-6-deoxy-alpha-D-glucose(2-) + H2O in the cytosol. DTDPglucose 4, 6-Dehydratase (EC 4.2.1.46), encoded by ERR1204052.contigs.RAST.CDS.1146.
Subsystem: Nucleotide sugar metabolism

- phosphate + Sucrose <=> D-Fructose + D-Glucose 1-phosphate in the cytosol. Glucosyltransferase IV, reversible (EC 2.4.1.-), encoded by ERR1204052.contigs.RAST.CDS.2905.
- dTDP-4-dehydro-6-deoxy-L-mannose(2-) + H+ + NADPH <=> dTDP-L-rhamnose + NADP+ in the cytosol. dTDP-4-dehydrorhamnose reductase, reversible (EC 1.1.1.133), encoded by ERR1204052.contigs.RAST.CDS.1145.
Subsystem: Lipopolysaccharide biosynthesis

- L-Glutamyl-tRNA(Glu) + H+ + NADPH => L-Glutamate 1-semialdehyde + NADP+ + tRNA (Glu) in the cytosol. glutamyl-tRNA reductase (EC 1.2.1.70), no gene assigned.
- ATP + L-glutamate + tRNA (Glu) => AMP + L-Glutamyl-tRNA(Glu) + Diphosphate in the cytosol. Glutamyl-tRNA synthetase (EC 6.1.1.17), encoded by ERR1204052.contigs.RAST.CDS.3264.
Subsystem: tRNA Charging

- CO2 + H2O <=> H+ + Bicarbonate in the cytosol. Carboxylic Acid Dissociation (EC 4.2.1.1), no gene assigned.
Subsystem: Miscellaneous

- H2O + Isochorismate => 2,3-Dihydro-2,3-dihydroxybenzoate + Pyruvate in the cytosol. isochorismatase (EC 3.3.2.1), encoded by ERR1204052.contigs.RAST.CDS.1034.
- Isochorismate => Pyruvate + Salicylic acid, o-Hydroxybenzoic acid in the cytosol. Isochorismate pyruvate-lyase (salicylate-forming) (EC 4.1.99.-), encoded by ERR1204052.contigs.RAST.CDS.227.
Subsystem: Biosynthesis of siderophore group nonribosomal peptides

- myo-inositol + NAD+ => 2-Inosose + H+ + NADH in the cytosol. inositol 2 dehydrogenase (EC 1.1.1.18), encoded by ERR1204052.contigs.RAST.CDS.1682.
Subsystem: Inositol phosphate metabolism

- 2-Methylnaphthalene + Fumarate => Naphthyl-2-methyl-succinic acid in the cytosol. Spore photoproduct lyase (EC 4.1.99.-), encoded by ERR1204052.contigs.RAST.CDS.227.
Subsystem: Naphthalene degradation

- H2O + Diphosphate => H+ + 2 phosphate in the cytosol. Inorganic Diphosphatase (EC 3.6.1.1), encoded by ERR1204052.contigs.RAST.CDS.1950.
Subsystem: Oxidative phosphorylation

- ATP + H2O + Selenide => AMP + phosphate + Selenophosphate in the cytosol. Selenophosphate Synthase (EC 2.7.9.3), encoded by ERR1204052.contigs.RAST.CDS.641.
Subsystem: Selenoamino acid metabolism

- Hydrogen peroxide + Reduced thioredoxin => 2 H2O + Oxidized thioredoxin in the cytosol. hydrogen peroxide reductase (thioredoxin) (EC 1.11.1.7), encoded by ERR1204052.contigs.RAST.CDS.37 or ERR1204052.contigs.RAST.CDS.901 or ERR1204052.contigs.RAST.CDS.1355.
Subsystem: ROS detoxification